# Atrazine degradation - Acinetobacter sp. LoGeW2-3
KEGG pathway acig00791
Organism: Acinetobacter sp. LoGeW2-3 (Prokaryotes > Bacteria > other Gammaproteobacteria > Acinetobacter)
The steps and any description are KEGG's general ones. This genome's genes are matched to them by orthology.
Only part of this genome's gene assignments is listed here.
Class: Metabolism > Xenobiotics biodegradation and metabolism

Reactions
Urea => CO2. Urea + H2O <=> CO2 + 2 Ammonia (R00131, EC 3.5.1.5). Catalysed by urease subunit alpha: ureC (BS636_12620); urease subunit gamma: ureA (BS636_12610).
Urea-1-carboxylate => CO2. Urea-1-carboxylate + H2O <=> 2 CO2 + 2 Ammonia (R00005, EC 3.5.1.54). Catalysed by allophanate hydrolase: atzF (BS636_12710).
Urea => HCO3-. Urea + 2 H2O <=> HCO3- + 2 Ammonia (R13420, EC 3.5.1.5). Catalysed by urease subunit alpha: ureC; urease subunit gamma: ureA.
